240705_M6 (carothersresearch/ECFERS): genome-scale metabolic model of an organism or community that the file does not name
File 240705_M6.sbml in the GitHub repository carothersresearch/ECFERS.

The model has 273 reactions, 709 metabolites and 0 genes. Metabolites by compartment: default_compartment 709.

Subsystems (reactions, genes):
- Reactions with no subsystem: 273, 0